Synthesis and degradation of ketone bodies in Lactococcus lactis subsp. lactis (strain IL1403)
Subsystem of Path2Models BMID000000140857, a genome-scale metabolic model of Lactococcus lactis subsp. lactis (strain IL1403). It holds 2 reactions and 3 genes.
The model assigns no subsystems; reactions are grouped by the KEGG pathway of their KEGG reaction, so a group may be only a fragment of its pathway. Arrows are two-way because the pipeline did not curate directions.

1. acetyl-CoA:acetoacetyl-CoA C-acetyltransferase (thioester-hydrolysing, carboxymethyl-forming) (MNXR2982_i), EC 2.3.3.10, 4.1.3.5
   H(+) + CoA + (3S)-3-hydroxy-3-methylglutaryl-CoA(5-) <=> acetoacetyl-CoA(4-) + H2O + acetyl-CoA(4-)  (intracellular)
   Genes: L13187

2. Acetyl-CoA:acetyl-CoA C-acetyltransferase (MNXR341_i), EC 2.3.1.16, 2.3.1.9
   CoA + acetoacetyl-CoA(4-) <=> 2 acetyl-CoA(4-)  (intracellular)
   Genes: L11745 or L25946

Genes: L11745, L25946, L13187